Vitamin B6 metabolism in Lacticaseibacillus rhamnosus
Subsystem of Lactobacillus rhamnosus strain 541_LRHA (Tjmoutinho/Lactobacillus), a genome-scale metabolic model of Lacticaseibacillus rhamnosus. It holds 6 reactions and 4 genes.
The model file names no subsystems; reactions are grouped by the subsystem or pathway that their identifiers have in BiGG, VMH, KEGG or MetaCyc, so a group may be only a fragment of its pathway.

1. D-erythrose 4-phosphate:NAD+ oxidoreductase (rxn01331_c), EC 1.2.1.72
   H2O + NAD + D-Erythrose4-phosphate -> NADH + 2 H+ + 4-Phosphoerythronate  (cytosol)
   Genes: 47715__SBML_DOTkSBML_DOT__peg_._1077

2. ATP:pyridoxal 5'-phosphotransferase (rxn00124_c), EC 2.7.1.35
   ATP + Pyridoxal <-> ADP + Pyridoxal phosphate + H+  (cytosol)
   Genes: 47715__SBML_DOTkSBML_DOT__peg_._2898 or 47715__SBML_DOTkSBML_DOT__peg_._1565

3. O-Phospho-4-hydroxy-L-threonine phospho-lyase (adding water) (rxn03446_c), EC 4.2.3.1
   H2O + 4-(Phosphonooxy)-threonine -> Phosphate + 4-Hydroxy-L-threonine  (cytosol)
   Genes: 47715__SBML_DOTkSBML_DOT__peg_._1566

4. ATP:pyridoxine 5'-phosphotransferase (rxn01396_c), EC 2.7.1.-, 2.7.1.35
   ATP + Pyridoxol <-> ADP + H+ + Pyridoxine phosphate  (cytosol)
   Genes: 47715__SBML_DOTkSBML_DOT__peg_._2898 or 47715__SBML_DOTkSBML_DOT__peg_._1565

5. ATP:pyridoxal 5'-phosphotransferase (rxn01807_c), EC 2.7.1.35
   ATP + PM <-> ADP + H+ + Pyridoxamine phosphate  (cytosol)
   Genes: 47715__SBML_DOTkSBML_DOT__peg_._2898 or 47715__SBML_DOTkSBML_DOT__peg_._1565

6. Pyridoxal 5-phosphate synthase (rxn05144_c)
   L-Glutamine + Glyceraldehyde3-phosphate + D-Ribulose5-phosphate -> 3 H2O + Phosphate + Pyridoxal phosphate + L-Glutamate + H+  (cytosol)